# Metabolic pathways - Afipia carboxydohydrogena (part 6 of 7)
KEGG pathway pcax01100
Organism: Afipia carboxydohydrogena (Prokaryotes > Bacteria > Alphaproteobacteria > Afipia)
Derived from the reference map by orthology, which does not show that the pathway is active here.

## Further reactions
- Succinate semialdehyde <=> 2,4-Dihydroxyhept-2-enedioate. Succinate semialdehyde + Pyruvate <=> 2,4-Dihydroxyhept-2-enedioate (R01647, EC 4.1.2.52). Catalysed by 4-hydroxy-2-oxoheptanedioate aldolase: AFIC_002876.
- 2-Hydroxy-6-oxoocta-2,4,7-trienoate <=> 3-Vinylcatechol. 3-Vinylcatechol + Oxygen <=> 2-Hydroxy-6-oxoocta-2,4,7-trienoate (R05404, EC 1.13.11.2). Catalysed by catechol 2,3-dioxygenase: AFIC_003000.
- 2-Methylprop-2-enoyl-CoA <=> (S)-3-Hydroxyisobutyryl-CoA. 2-Methylprop-2-enoyl-CoA + H2O <=> (S)-3-Hydroxyisobutyryl-CoA (R04224, EC 4.2.1.17). Catalysed by enoyl-CoA hydratase: AFIC_002499; 3-hydroxyacyl-CoA dehydrogenase / enoyl-CoA hydratase / 3-hydroxybutyryl-CoA epimerase: AFIC_000947.
- (S)-3-Hydroxyisobutyrate <=> (S)-Methylmalonate semialdehyde. (S)-3-Hydroxyisobutyrate + NAD+ <=> (S)-Methylmalonate semialdehyde + NADH + H+ (R05066, EC 1.1.1.31). Catalysed by 3-hydroxyisobutyrate dehydrogenase: mmsB (AFIC_001960).
- (S)-Methylmalonate semialdehyde <=> Propanoyl-CoA. (S)-Methylmalonate semialdehyde + CoA + NAD+ <=> Propanoyl-CoA + CO2 + NADH + H+ (R00935, EC 1.2.1.27). Catalysed by malonate-semialdehyde dehydrogenase (acetylating) / methylmalonate-semialdehyde dehydrogenase: AFIC_002286.
- (S)-Methylmalonate semialdehyde <=> Methylmalonate. (S)-Methylmalonate semialdehyde + NAD+ + H2O <=> Methylmalonate + NADH + H+ (R03869, EC 1.2.1.3). Catalysed by aldehyde dehydrogenase (NAD+): AFIC_000845.
- (S)-Methylmalonate semialdehyde <=> L-3-Aminoisobutanoate. L-Alanine + (S)-Methylmalonate semialdehyde <=> Pyruvate + L-3-Aminoisobutanoate (R04187, EC 2.6.1.18). Catalysed by beta-alanine--pyruvate transaminase: AFIC_002764.
- D-Phenylalanine <=> Phenylpyruvate. D-Phenylalanine + 2-Oxoglutarate <=> Phenylpyruvate + D-Glutamate (R01582, EC 2.6.1.21). Catalysed by D-alanine transaminase: AFIC_001746.
- 3-Fumarylpyruvate <=> Fumarate + Pyruvate. 3-Fumarylpyruvate + H2O <=> Fumarate + Pyruvate (R01085, EC 3.7.1.20). Catalysed by fumarylpyruvate hydrolase: AFIC_001067, AFIC_001659.
- L-Phenylalanine <=> 2-Phenylacetamide. L-Phenylalanine + Oxygen <=> 2-Phenylacetamide + CO2 (R00698, EC 1.11.1.21). Catalysed by catalase-peroxidase: katG (AFIC_000036).
- 4-Coumaryl alcohol <=> p-Hydroxyphenyl lignin (R04007, EC 1.11.1.21). Catalysed by catalase-peroxidase: katG.
- Coniferyl alcohol <=> Guaiacyl lignin (R02596, EC 1.11.1.21). Catalysed by catalase-peroxidase: katG.
- Sinapyl alcohol <=> Syringyl lignin (R03919, EC 1.11.1.21). Catalysed by catalase-peroxidase: katG.
- Itaconate <=> Itaconyl-CoA. ATP + Itaconate + CoA <=> ADP + Orthophosphate + Itaconyl-CoA (R02404, EC 6.2.1.5). Catalysed by succinyl-CoA synthetase alpha subunit: sucD; succinyl-CoA synthetase beta subunit: sucC, AFIC_002210.
- GTP <=> GMP. GTP + H2O <=> GMP + Diphosphate (R00426, EC 3.6.1.9). Catalysed by nucleoside triphosphate diphosphatase: mazG.
- GTP <=> Guanosine 3'-diphosphate 5'-triphosphate. ATP + GTP <=> AMP + Guanosine 3'-diphosphate 5'-triphosphate (R00429, EC 2.7.6.5). Catalysed by GTP diphosphokinase / guanosine-3',5'-bis(diphosphate) 3'-diphosphatase: AFIC_001469.
- Guanosine 3'-diphosphate 5'-triphosphate <=> Guanosine 3',5'-bis(diphosphate). Guanosine 3'-diphosphate 5'-triphosphate + H2O <=> Guanosine 3',5'-bis(diphosphate) + Orthophosphate (R03409, EC 3.6.1.11, 3.6.1.40). Catalysed by exopolyphosphatase / guanosine-5'-triphosphate,3'-diphosphate pyrophosphatase: ppx (AFIC_001883), AFIC_001955.
- Guanosine 3',5'-bis(diphosphate) <=> GDP. Guanosine 3',5'-bis(diphosphate) + H2O <=> GDP + Diphosphate (R00336, EC 3.1.7.2). Catalysed by GTP diphosphokinase / guanosine-3',5'-bis(diphosphate) 3'-diphosphatase: AFIC_001469.
- GDP <=> GTP. GTP + Pyruvate <=> GDP + Phosphoenolpyruvate (R00430, EC 2.7.1.40). Catalysed by pyruvate kinase: pyk.
- GTP <=> 3',5'-Cyclic GMP. GTP <=> 3',5'-Cyclic GMP + Diphosphate (R00434, EC 4.6.1.1). Catalysed by adenylate cyclase: AFIC_001719, AFIC_002457.
- Guanine <=> GMP. GMP + Diphosphate <=> Guanine + 5-Phospho-alpha-D-ribose 1-diphosphate (R01229, EC 2.4.2.22). Catalysed by xanthine phosphoribosyltransferase: gpt (AFIC_001249).
- Xanthine <=> Xanthosine 5'-phosphate. Xanthosine 5'-phosphate + Diphosphate <=> Xanthine + 5-Phospho-alpha-D-ribose 1-diphosphate (R02142, EC 2.4.2.22). Catalysed by xanthine phosphoribosyltransferase: gpt.
- Xanthosine 5'-phosphate <=> Xanthosine. Xanthosine 5'-phosphate + H2O <=> Xanthosine + Orthophosphate (R02719, EC 3.1.3.5). Catalysed by 5'/3'-nucleotidase: surE.
- dGTP <=> dGMP. dGTP + H2O <=> dGMP + Diphosphate (R01855, EC 3.6.1.-). Catalysed by XTP/dITP diphosphohydrolase: rdgB (AFIC_000169).
- dGTP <=> Deoxyguanosine. dGTP + H2O <=> Deoxyguanosine + Triphosphate (R01856, EC 3.1.5.1). Catalysed by dGTPase: AFIC_001632.
- Deoxyguanosine <=> dGMP. dGMP + H2O <=> Deoxyguanosine + Orthophosphate (R01968, EC 3.1.3.5, 3.1.3.89). Catalysed by 5'/3'-nucleotidase: surE; 5'-nucleotidase: AFIC_002337.
- GTP <=> dGTP. GTP + Formate <=> dGTP + CO2 + H2O (R11633, EC 1.1.98.6). Catalysed by ribonucleoside-triphosphate reductase (formate): AFIC_000241.
- Dihydrofolate <=> Folate. Dihydrofolate + NAD+ <=> Folate + NADH + H+ (R02235, EC 1.5.1.3). Catalysed by dihydrofolate reductase: AFIC_001000.
- Folate <=> Tetrahydrofolate. Tetrahydrofolate + 2 NAD+ <=> Folate + 2 NADH + 2 H+ (R00937, EC 1.5.1.3). Catalysed by dihydrofolate reductase: AFIC_001000.
- Tetrahydrofolate <=> 10-Formyltetrahydrofolate. 10-Formyltetrahydrofolate + H2O <=> Formate + Tetrahydrofolate (R00944, EC 3.5.1.10). Catalysed by formyltetrahydrofolate deformylase: purU (AFIC_001055).
- Folinic acid <=> 5,10-Methenyltetrahydrofolate. ATP + Folinic acid + H+ <=> ADP + Orthophosphate + 5,10-Methenyltetrahydrofolate (R02301, EC 6.3.3.2). Catalysed by 5-formyltetrahydrofolate cyclo-ligase: AFIC_002831.
- Tetrahydrofolate <=> 10-Formyltetrahydrofolate. L-Methionyl-tRNA + 10-Formyltetrahydrofolate <=> Tetrahydrofolate + N-Formylmethionyl-tRNA (R03940, EC 2.1.2.9). Catalysed by methionyl-tRNA formyltransferase: fmt (AFIC_000544), AFIC_002692.
- Tetrahydrofolate <=> 5,10-Methenyltetrahydrofolate. 5'-Phosphoribosylglycinamide + 5,10-Methenyltetrahydrofolate + H2O <=> 5'-Phosphoribosyl-N-formylglycinamide + Tetrahydrofolate (R04326, EC 2.1.2.2). Catalysed by phosphoribosylglycinamide formyltransferase 1: purN.
- Folate <=> Tetrahydrofolate. Tetrahydrofolate + 2 NADP+ <=> Folate + 2 NADPH + 2 H+ (R00940, EC 1.5.1.3). Catalysed by dihydrofolate reductase: AFIC_001000.
- Dihydrofolate <=> Folate. Dihydrofolate + NADP+ <=> Folate + NADPH + H+ (R02236, EC 1.5.1.3). Catalysed by dihydrofolate reductase: AFIC_001000.
- L-Methionine <=> Methanethiol. O-Acetyl-L-homoserine + Methanethiol <=> L-Methionine + Acetate (R00651, EC 2.5.1.49). Catalysed by O-acetylhomoserine (thiol)-lyase: AFIC_001521.
- Thiosulfate <=> Sulfite. Thiosulfate + Cyanide ion <=> Sulfite + Thiocyanate (R01931, EC 2.8.1.1). Catalysed by thiosulfate/3-mercaptopyruvate sulfurtransferase: sseA.
- Sulfite <=> Sulfate. Sulfite + H2O + 2 Ferricytochrome c <=> Sulfate + 2 Ferrocytochrome c + 2 H+ (R00528, EC 1.8.2.1). Catalysed by sulfite dehydrogenase (cytochrome) subunit B: AFIC_002468; sulfite dehydrogenase (cytochrome) subunit A: AFIC_002469.
- Adenosine <=> Adenine. Adenosine + Orthophosphate <=> Adenine + alpha-D-Ribose 1-phosphate (R01561, EC 2.4.2.1). Catalysed by purine-nucleoside/S-methyl-5'-thioadenosine phosphorylase / adenosine deaminase: pgeF.
- AMP <=> Adenine. AMP + Diphosphate <=> Adenine + 5-Phospho-alpha-D-ribose 1-diphosphate (R00190, EC 2.4.2.7). Catalysed by adenine phosphoribosyltransferase: AFIC_002388.
- ATP <=> AMP. ATP + H2O <=> AMP + Diphosphate (R00087, EC 3.6.1.9). Catalysed by nucleoside triphosphate diphosphatase: mazG.
- ATP <=> 3',5'-Cyclic AMP. ATP <=> 3',5'-Cyclic AMP + Diphosphate (R00089, EC 4.6.1.1). Catalysed by adenylate cyclase: AFIC_001719, AFIC_002457.
- dATP <=> dADP. dATP + Pyruvate <=> dADP + Phosphoenolpyruvate (R01138, EC 2.7.1.40). Catalysed by pyruvate kinase: pyk.
- dADP <=> dAMP. ATP + dAMP <=> ADP + dADP (R01547, EC 2.7.4.3). Catalysed by adenylate kinase: AFIC_001347.
- dAMP <=> Deoxyadenosine. dAMP + H2O <=> Deoxyadenosine + Orthophosphate (R02088, EC 3.1.3.5, 3.1.3.89). Catalysed by 5'/3'-nucleotidase: surE; 5'-nucleotidase: AFIC_002337.
- ATP <=> dATP. ATP + Formate <=> dATP + CO2 + H2O (R11634, EC 1.1.98.6). Catalysed by ribonucleoside-triphosphate reductase (formate): AFIC_000241.
- Sulfite <=> Sulfate. Sulfite + Quinone + H2O <=> Sulfate + Hydroquinone (R11487, EC 1.8.5.6). Catalysed by sulfite dehydrogenase (quinone) subunit SoeA: AFIC_000903; sulfite dehydrogenase (quinone) subunit SoeC: AFIC_000905.
- Cob(I)yrinate a,c diamide <=> Adenosyl cobyrinate a,c diamide. Cob(I)yrinate a,c diamide + ATP <=> Adenosyl cobyrinate a,c diamide + Triphosphate (R05220, EC 2.5.1.17). Catalysed by cob(I)alamin adenosyltransferase: AFIC_000670.
- 1-(5'-Phosphoribosyl)-5-amino-4-imidazolecarboxamide <=> 5-Amino-4-imidazolecarboxyamide. 1-(5'-Phosphoribosyl)-5-amino-4-imidazolecarboxamide + Diphosphate <=> 5-Amino-4-imidazolecarboxyamide + 5-Phospho-alpha-D-ribose 1-diphosphate (R04378, EC 2.4.2.7). Catalysed by adenine phosphoribosyltransferase: AFIC_002388.
- Dimethylallyl diphosphate <=> tRNA containing 6-isopentenyladenosine. Dimethylallyl diphosphate + tRNA adenine <=> Diphosphate + tRNA containing 6-isopentenyladenosine (R01122, EC 2.5.1.75). Catalysed by tRNA dimethylallyltransferase: miaA (AFIC_001006).
- D-Fructose 1-phosphate <=> Glycerone phosphate. D-Fructose 1-phosphate <=> Glycerone phosphate + D-Glyceraldehyde (R02568, EC 4.1.2.13). Catalysed by fructose-bisphosphate aldolase, class I: AFIC_002838; fructose-bisphosphate aldolase, class II: fba.
- D-Mannose <=> D-Mannose 6-phosphate. Protein N(pi)-phospho-L-histidine + D-Mannose <=> Protein histidine + D-Mannose 6-phosphate (R02630, EC 2.7.1.191). Catalysed by mannose PTS system EIIA component: AFIC_000513.
- beta-D-Glucose <=> beta-D-Glucose 6-phosphate. ATP + beta-D-Glucose <=> ADP + beta-D-Glucose 6-phosphate (R01600, EC 2.7.1.2). Catalysed by glucokinase: glk.
- CTP <=> CMP. CTP + H2O <=> CMP + Diphosphate (R00515, EC 3.6.1.9, 3.6.1.-). Catalysed by nucleoside triphosphate diphosphatase: mazG; nucleoside triphosphate pyrophosphatase: AFIC_000195, AFIC_002893.
- CMP <=> Cytidine. CMP + H2O <=> Cytidine + Orthophosphate (R00511, EC 3.1.3.5). Catalysed by 5'/3'-nucleotidase: surE.
- Uracil <=> Cytosine. Cytosine + H2O <=> Uracil + Ammonia (R00974, EC 3.5.4.1). Catalysed by cytosine/creatinine deaminase: AFIC_002267.
- CDP <=> CMP. ATP + CMP <=> ADP + CDP (R00512, EC 2.7.4.25). Catalysed by CMP/dCMP kinase: cmk (AFIC_000066).
- dCTP <=> dUTP. dCTP + H2O <=> dUTP + Ammonia (R02325, EC 3.5.4.13). Catalysed by dCTP deaminase: AFIC_002974.
- dUDP <=> dUMP. ATP + dUMP <=> ADP + dUDP (R02098, EC 2.7.4.9). Catalysed by dTMP kinase: tmk.
- dUTP <=> UTP. UTP + Formate <=> dUTP + CO2 + H2O (R11635, EC 1.1.98.6). Catalysed by ribonucleoside-triphosphate reductase (formate): AFIC_000241.
- CTP <=> dCTP. CTP + Formate <=> dCTP + CO2 + H2O (R11636, EC 1.1.98.6). Catalysed by ribonucleoside-triphosphate reductase (formate): AFIC_000241.
- L-Lysine <=> (3S)-3,6-Diaminohexanoate (R00461, EC 5.4.3.2). Catalysed by lysine 2,3-aminomutase: AFIC_001805.
- D-Lysine <=> 6-Amino-2-oxohexanoate. D-Lysine + 2-Oxo acid <=> 6-Amino-2-oxohexanoate + D-Amino acid (R02851, EC 2.6.1.21). Catalysed by D-alanine transaminase: AFIC_001746.
- L-Serine <=> 5,10-Methylenetetrahydromethanopterin. L-Serine + 5,6,7,8-Tetrahydromethanopterin <=> 5,10-Methylenetetrahydromethanopterin + Glycine + H2O (R09099, EC 2.1.2.1). Catalysed by glycine hydroxymethyltransferase: AFIC_001488.
- D-Glycerate <=> 2-Hydroxy-3-oxopropanoate. D-Glycerate + NAD+ <=> 2-Hydroxy-3-oxopropanoate + NADH + H+ (R01745, EC 1.1.1.60). Catalysed by 2-hydroxy-3-oxopropionate reductase: glxR (AFIC_002041).
- D-Glycerate <=> 2-Hydroxy-3-oxopropanoate. D-Glycerate + NADP+ <=> 2-Hydroxy-3-oxopropanoate + NADPH + H+ (R01747, EC 1.1.1.60). Catalysed by 2-hydroxy-3-oxopropionate reductase: glxR.
- N-Acetyl-D-glucosamine <=> N-Acetyl-alpha-D-glucosamine 1-phosphate. N-Acetyl-D-glucosamine + ATP <=> N-Acetyl-alpha-D-glucosamine 1-phosphate + ADP (R08968, EC 2.7.1.162, 2.7.1.-). Catalysed by N-acetylmuramate 1-kinase: tsaE.
- Chitobiose <=> N-Acetyl-D-glucosamine. Chitobiose + H2O <=> 2 N-Acetyl-D-glucosamine (R00022, EC 3.2.1.52). Catalysed by beta-N-acetylhexosaminidase: AFIC_000331, nagZ (AFIC_001635).
- Uroporphyrinogen I <=> Coproporphyrinogen I. Uroporphyrinogen I <=> Coproporphyrinogen I + 4 CO2 (R04972, EC 4.1.1.37). Catalysed by uroporphyrinogen decarboxylase: hemE.
- Heme <=> Heme O. Heme + H2O + trans,trans-Farnesyl diphosphate <=> Heme O + Diphosphate (R07411, EC 2.5.1.141). Catalysed by heme o synthase: AFIC_002949.
- Heme O <=> Heme A. Heme O + H2O + 2 Acceptor <=> Heme A + 2 Reduced acceptor (R07412, EC 1.17.99.9). Catalysed by heme a synthase: AFIC_001519.
- Hydroxyproline <=> L-1-Pyrroline-3-hydroxy-5-carboxylate. Hydroxyproline + NAD+ <=> L-1-Pyrroline-3-hydroxy-5-carboxylate + NADH + H+ (R03291, EC 1.5.1.2). Catalysed by pyrroline-5-carboxylate reductase: proC.
- Hydroxyproline <=> L-1-Pyrroline-3-hydroxy-5-carboxylate. Hydroxyproline + NADP+ <=> L-1-Pyrroline-3-hydroxy-5-carboxylate + NADPH + H+ (R03293, EC 1.5.1.2). Catalysed by pyrroline-5-carboxylate reductase: proC.
- alpha-D-Ribose 1-phosphate <=> D-Ribose 5-phosphate (R01057, EC 5.4.2.2). Catalysed by phosphomannomutase / phosphoglucomutase: AFIC_000531.
- UMP <=> UTP. UTP + H2O <=> UMP + Diphosphate (R00662, EC 3.6.1.9, 3.6.1.-). Catalysed by nucleoside triphosphate diphosphatase: mazG; nucleoside triphosphate pyrophosphatase: AFIC_000195, AFIC_002893.
- UMP <=> Uridine. UMP + H2O <=> Uridine + Orthophosphate (R00963, EC 3.1.3.5). Catalysed by 5'/3'-nucleotidase: surE.
- Thiamin diphosphate <=> Thiamin triphosphate. Thiamin diphosphate + ADP <=> Thiamin triphosphate + AMP (R11319, EC 2.7.4.3). Catalysed by adenylate kinase: AFIC_001347.
- Inositol 1-phosphate <=> myo-Inositol. Inositol 1-phosphate + H2O <=> myo-Inositol + Orthophosphate (R01185, EC 3.1.3.25). Catalysed by myo-inositol-1(or 4)-monophosphatase: AFIC_002787, AFIC_002841.
- Menaquinone <=> Menaquinol. Menaquinone + H+ + NADH <=> Menaquinol + NAD+ (R02964, EC 1.6.5.2). Catalysed by NAD(P)H dehydrogenase (quinone): wrbA (AFIC_000818).
- 2-Polyprenyl-6-methoxyphenol <=> 2-Polyprenyl-6-methoxy-1,4-benzoquinone. 2-Polyprenyl-6-methoxyphenol + Oxygen <=> 2-Polyprenyl-6-methoxy-1,4-benzoquinone + H2O (R08773, EC 1.14.13.-). Catalysed by 2-octaprenyl-6-methoxyphenol hydroxylase: AFIC_000223, AFIC_001699.
- 2-Polyprenyl-6-methoxy-1,4-benzoquinone <=> 2-Polyprenyl-3-methyl-6-methoxy-1,4-benzoquinone. 2-Polyprenyl-6-methoxy-1,4-benzoquinone + S-Adenosyl-L-methionine <=> 2-Polyprenyl-3-methyl-6-methoxy-1,4-benzoquinone + S-Adenosyl-L-homocysteine (R08774). Catalysed by demethylmenaquinone methyltransferase / 2-methoxy-6-polyprenyl-1,4-benzoquinol methylase: ubiE.
- Links Ubiquinol and Ubiquinone. 2 Ubiquinol + Oxygen + 4 H+ <=> 2 Ubiquinone + 2 H2O + 4 H+ (R11325, EC 7.1.1.7). Catalysed by cytochrome bd ubiquinol oxidase subunit II: cydB (AFIC_002996).
- meso-2,6-Diaminoheptanedioate <=> UDP-N-acetylmuramoyl-L-alanyl-gamma-D-glutamyl-meso-2,6-diaminopimelate. ATP + UDP-N-acetylmuramoyl-L-alanyl-D-glutamate + meso-2,6-Diaminoheptanedioate <=> ADP + Orthophosphate + UDP-N-acetylmuramoyl-L-alanyl-gamma-D-glutamyl-meso-2,6-diaminopimelate (R02788, EC 6.3.2.13). Catalysed by UDP-N-acetylmuramoyl-L-alanyl-D-glutamate--2,6-diaminopimelate ligase: AFIC_000961.
- UDP-N-acetylmuramoyl-L-alanyl-gamma-D-glutamyl-meso-2,6-diaminopimelate <=> UDP-N-acetylmuramoyl-L-alanyl-D-glutamyl-6-carboxy-L-lysyl-D-alanyl-D-alanine. ATP + UDP-N-acetylmuramoyl-L-alanyl-gamma-D-glutamyl-meso-2,6-diaminopimelate + D-Alanyl-D-alanine <=> ADP + Orthophosphate + UDP-N-acetylmuramoyl-L-alanyl-D-glutamyl-6-carboxy-L-lysyl-D-alanyl-D-alanine (R04617, EC 6.3.2.10). Catalysed by UDP-N-acetylmuramoyl-tripeptide--D-alanyl-D-alanine ligase: AFIC_000962.
- UDP-N-acetylmuramoyl-L-alanyl-D-glutamyl-6-carboxy-L-lysyl-D-alanyl-D-alanine <=> Undecaprenyl-diphospho-N-acetylmuramoyl-L-alanyl-D-glutamyl-meso-2,6-diaminopimeloyl-D-alanyl-D-alanine. UDP-N-acetylmuramoyl-L-alanyl-D-glutamyl-6-carboxy-L-lysyl-D-alanyl-D-alanine + di-trans,poly-cis-Undecaprenyl phosphate <=> UMP + Undecaprenyl-diphospho-N-acetylmuramoyl-L-alanyl-D-glutamyl-meso-2,6-diaminopimeloyl-D-alanyl-D-alanine (R05630, EC 2.7.8.13). Catalysed by phospho-N-acetylmuramoyl-pentapeptide-transferase: mraY (AFIC_000963).
- Undecaprenyl-diphospho-N-acetylmuramoyl-L-alanyl-D-glutamyl-meso-2,6-diaminopimeloyl-D-alanyl-D-alanine <=> Undecaprenyl-diphospho-N-acetylmuramoyl-(N-acetylglucosamine)-L-alanyl-D-glutamyl-meso-2,6-diaminopimeloyl-D-alanyl-D-alanine. Undecaprenyl-diphospho-N-acetylmuramoyl-L-alanyl-D-glutamyl-meso-2,6-diaminopimeloyl-D-alanyl-D-alanine + UDP-N-acetyl-alpha-D-glucosamine <=> Undecaprenyl-diphospho-N-acetylmuramoyl-(N-acetylglucosamine)-L-alanyl-D-glutamyl-meso-2,6-diaminopimeloyl-D-alanyl-D-alanine + UDP (R05032, EC 2.4.1.227). Catalysed by UDP-N-acetylglucosamine--N-acetylmuramyl-(pentapeptide) pyrophosphoryl-undecaprenol N-acetylglucosamine transferase: murG (AFIC_000966).
- UDP-glucose <=> D-Glucose 1-phosphate. UDP-glucose + H2O <=> UMP + D-Glucose 1-phosphate (R00287, EC 3.6.1.9). Catalysed by nucleoside triphosphate diphosphatase: mazG.
- UDP-glucose <=> alpha,alpha'-Trehalose 6-phosphate. UDP-glucose + alpha-D-Glucose 6-phosphate <=> UDP + alpha,alpha'-Trehalose 6-phosphate (R02737, EC 2.4.1.15). Catalysed by trehalose 6-phosphate synthase: AFIC_003032.
- alpha,alpha'-Trehalose 6-phosphate <=> alpha,alpha-Trehalose. alpha,alpha'-Trehalose 6-phosphate + H2O <=> alpha,alpha-Trehalose + Orthophosphate (R02778, EC 3.1.3.12). Catalysed by trehalose 6-phosphate phosphatase: otsB (AFIC_003033).
- D-Glucuronolactone <=> D-Glucarate. D-Glucuronolactone + NAD+ + 2 H2O <=> D-Glucarate + NADH + H+ (R02957, EC 1.2.1.3). Catalysed by aldehyde dehydrogenase (NAD+): AFIC_000845.
- D-Glucarate <=> 5-Dehydro-4-deoxy-D-glucarate. D-Glucarate <=> 5-Dehydro-4-deoxy-D-glucarate + H2O (R02752, EC 4.2.1.40). Catalysed by glucarate dehydratase: gudD (AFIC_002875).
- D-Glucarate <=> 2-Dehydro-3-deoxy-D-glucarate. D-Glucarate <=> 2-Dehydro-3-deoxy-D-glucarate + H2O (R08056, EC 4.2.1.40). Catalysed by glucarate dehydratase: gudD.
- O-Succinyl-L-homoserine <=> L-Homocysteine. O-Succinyl-L-homoserine + Hydrogen sulfide <=> L-Homocysteine + Succinate (R01288, EC 2.5.1.-). Catalysed by O-succinylhomoserine sulfhydrylase: AFIC_002975.
- Indole-3-acetaldehyde <=> Indole-3-acetate. Indole-3-acetaldehyde + NAD+ + H2O <=> Indole-3-acetate + NADH + H+ (R02678, EC 1.2.1.3). Catalysed by aldehyde dehydrogenase (NAD+): AFIC_000845.
- 3-Indoleacetonitrile <=> Indole-3-acetate. 3-Indoleacetonitrile + 2 H2O <=> Indole-3-acetate + Ammonia (R03093, EC 3.5.5.1). Catalysed by nitrilase: AFIC_000663.
- 3-Hydroxyanthranilate <=> Cinnavalininate. 2 3-Hydroxyanthranilate + 4 Oxygen <=> Cinnavalininate + 2 Superoxide + 2 Hydrogen peroxide + 2 H+ (R02670, EC 1.11.1.21). Catalysed by catalase-peroxidase: katG.
- Nicotinate D-ribonucleotide <=> Nicotinate. Nicotinate D-ribonucleotide + Diphosphate + ADP + Orthophosphate <=> Nicotinate + 5-Phospho-alpha-D-ribose 1-diphosphate + ATP + H2O + H+ (R01724, EC 6.3.4.21). Catalysed by nicotinate phosphoribosyltransferase: pncB (AFIC_001425).
- Nicotinate D-ribonucleotide <=> Deamino-NAD+. Deamino-NAD+ + H2O <=> AMP + Nicotinate D-ribonucleotide (R03004, EC 3.6.1.9). Catalysed by nucleoside triphosphate diphosphatase: mazG.
- Nicotinate D-ribonucleotide <=> Nicotinate D-ribonucleoside. Nicotinate D-ribonucleotide + H2O <=> Nicotinate D-ribonucleoside + Orthophosphate (R03346, EC 3.1.3.5). Catalysed by 5'/3'-nucleotidase: surE.
- NAD+ <=> NADP+. ATP + NAD+ <=> ADP + NADP+ (R00104, EC 2.7.1.23). Catalysed by NAD+ kinase: AFIC_001289.
- NAD+ <=> NADP+. NADPH + NAD+ + H+ <=> NADP+ + NADH + H+ (R13176, EC 7.1.1.1). Catalysed by proton-translocating NAD(P)+ transhydrogenase subunit alpha: AFIC_000836, AFIC_000837; proton-translocating NAD(P)+ transhydrogenase subunit beta: AFIC_000838.
- dGDP <=> dGTP. dGTP + Pyruvate <=> dGDP + Phosphoenolpyruvate (R01858, EC 2.7.1.40). Catalysed by pyruvate kinase: pyk.
- dGDP <=> dGMP. ATP + dGMP <=> ADP + dGDP (R02090, EC 2.7.4.8). Catalysed by guanylate kinase: gmk.
- dCDP <=> dCMP. ATP + dCMP <=> ADP + dCDP (R01665, EC 2.7.4.25). Catalysed by CMP/dCMP kinase: cmk.
- L-Alanine <=> D-Alanine (R00401, EC 5.1.1.1). Catalysed by alanine racemase: alr (AFIC_001921).
- 2,3-Dihydroxytoluene <=> 2-Hydroxy-6-keto-2,4-heptadienoate. 2,3-Dihydroxytoluene + Oxygen <=> 2-Hydroxy-6-keto-2,4-heptadienoate (R04089, EC 1.13.11.2). Catalysed by catechol 2,3-dioxygenase: AFIC_003000.
- Formate <=> CO2. Formate + NAD+ <=> H+ + CO2 + NADH (R00519, EC 1.17.1.9). Catalysed by formate dehydrogenase major subunit: fdnG (AFIC_000911); formate dehydrogenase iron-sulfur subunit: fdxH (AFIC_000912); formate dehydrogenase subunit gamma: AFIC_000913.
- Formyl-CoA <=> Oxalyl-CoA. Oxalyl-CoA <=> Formyl-CoA + CO2 (R01908, EC 4.1.1.8). Catalysed by oxalyl-CoA decarboxylase: oxc (AFIC_002032).
- Formyl-CoA + Oxalate <=> Oxalyl-CoA + Formate. Formyl-CoA + Oxalate <=> Formate + Oxalyl-CoA (R07290, EC 2.8.3.16). Catalysed by formyl-CoA transferase: frc (AFIC_002031).
- D-Arginine <=> 5-Guanidino-2-oxopentanoate. D-Arginine + 2-Oxo acid <=> 5-Guanidino-2-oxopentanoate + D-Amino acid (R02924, EC 2.6.1.21). Catalysed by D-alanine transaminase: AFIC_001746.
- Indole <=> L-Tryptophan. L-Serine + Indole <=> L-Tryptophan + H2O (R00674, EC 4.2.1.20). Catalysed by tryptophan synthase alpha chain: trpA; tryptophan synthase beta chain: trpB.
- Pyridoxal phosphate <=> Pyridoxamine phosphate. Pyridoxamine phosphate + H2O + Oxygen <=> Pyridoxal phosphate + Ammonia + Hydrogen peroxide (R00277, EC 1.4.3.5). Catalysed by pyridoxamine 5'-phosphate oxidase: pdxH.
- D-Gluconic acid <=> 6-Phospho-D-gluconate. ATP + D-Gluconic acid <=> ADP + 6-Phospho-D-gluconate (R01737, EC 2.7.1.12). Catalysed by gluconokinase: AFIC_000809.
- O-Phospho-L-serine <=> L-Cysteine. O-Phospho-L-serine + Hydrogen sulfide <=> L-Cysteine + Orthophosphate (R07274, EC 2.5.1.47). Catalysed by cysteine synthase: cysK, AFIC_001770.
- Tryptamine <=> Indole-3-acetaldehyde. Tryptamine + H2O + Oxygen <=> Indole-3-acetaldehyde + Ammonia + Hydrogen peroxide (R02173, EC 1.4.3.4). Catalysed by monoamine oxidase: AFIC_000267.
- Thymine <=> Thymidine. Thymidine + Orthophosphate <=> Thymine + 2-Deoxy-D-ribose 1-phosphate (R01570, EC 2.4.2.4). Catalysed by thymidine phosphorylase: AFIC_003023.
- dTTP <=> dTMP. dTTP + H2O <=> dTMP + Diphosphate (R11323, EC 3.6.1.9, 3.6.1.-). Catalysed by nucleoside triphosphate diphosphatase: mazG; nucleoside triphosphate pyrophosphatase: AFIC_000195, AFIC_002893.
- Thymidine <=> dTMP. dTMP + H2O <=> Thymidine + Orthophosphate (R01569, EC 3.1.3.5, 3.1.3.89). Catalysed by 5'/3'-nucleotidase: surE; 5'-nucleotidase: AFIC_002337.
- 7,8-Diaminononanoate <=> 8-Amino-7-(carboxyamino)nonanoate. 7,8-Diaminononanoate + CO2 <=> 8-Amino-7-(carboxyamino)nonanoate (R12933, EC 6.3.3.3). Catalysed by dethiobiotin synthetase: bioD.
- 3-Hydroxypimeloyl-CoA <=> 3-Oxopimeloyl-CoA. 3-Hydroxypimeloyl-CoA + NAD+ <=> 3-Oxopimeloyl-CoA + NADH + H+ (R05305, EC 1.1.1.35). Catalysed by 3-hydroxyacyl-CoA dehydrogenase / enoyl-CoA hydratase / 3-hydroxybutyryl-CoA epimerase: AFIC_000947.
- 3-Oxopimeloyl-CoA <=> Glutaryl-CoA. 3-Oxopimeloyl-CoA + CoA <=> Glutaryl-CoA + Acetyl-CoA (R05586, EC 2.3.1.16). Catalysed by acetyl-CoA acyltransferase: AFIC_000568.
- Biotin <=> Biotinyl-5'-AMP. ATP + Biotin <=> Diphosphate + Biotinyl-5'-AMP (R01074, EC 6.3.4.15). Catalysed by BirA family transcriptional regulator, biotin operon repressor / biotin---[acetyl-CoA-carboxylase] ligase: AFIC_001563.
- Biotinyl-5'-AMP <=> Holo-[carboxylase]. Biotinyl-5'-AMP + Apo-[carboxylase] <=> AMP + Holo-[carboxylase] (R05145, EC 6.3.4.15). Catalysed by BirA family transcriptional regulator, biotin operon repressor / biotin---[acetyl-CoA-carboxylase] ligase: AFIC_001563.
- HCO3- <=> CO2. HCO3- + H+ <=> CO2 + H2O (R10092, EC 4.2.1.1). Catalysed by carbonic anhydrase: AFIC_000296; carbonic anhydrase: AFIC_002966; carbonic anhydrase: AFIC_001263.
- alpha-Maltose 1-phosphate <=> Amylose. alpha-Maltose 1-phosphate + Amylose(n) <=> Orthophosphate + Amylose(n+2) (R09994, EC 2.4.99.16). Catalysed by starch synthase (maltosyl-transferring): AFIC_002461.
- Starch <=> Dextrin. Starch <=> Dextrin + Maltose (R02112, EC 3.2.1.1). Catalysed by maltose alpha-D-glucosyltransferase / alpha-amylase: treS (AFIC_002462).
- Maltodextrin <=> Maltose. Maltodextrin + H2O <=> Maltose (R11262, EC 3.2.1.1). Catalysed by maltose alpha-D-glucosyltransferase / alpha-amylase: treS.
- Maltose <=> alpha,alpha-Trehalose (R01557, EC 5.4.99.16). Catalysed by maltose alpha-D-glucosyltransferase / alpha-amylase: treS.
- Maltose <=> D-Glucose. Amylose + n D-Glucose <=> n Maltose (R05196, EC 2.4.1.25). Catalysed by 4-alpha-glucanotransferase: malQ.
- 4a-Hydroxytetrahydrobiopterin <=> Dihydrobiopterin. 4a-Hydroxytetrahydrobiopterin <=> Dihydrobiopterin + H2O (R04734, EC 4.2.1.96). Catalysed by 4a-hydroxytetrahydrobiopterin dehydratase: AFIC_000270.
- Tetrahydrobiopterin <=> 7,8-Dihydrobiopterin. Tetrahydrobiopterin + NADP+ <=> 7,8-Dihydrobiopterin + NADPH + H+ (R11765, EC 1.5.1.3). Catalysed by dihydrofolate reductase: AFIC_001000.
- Tyramine <=> 4-Hydroxyphenylacetaldehyde. Tyramine + H2O + Oxygen <=> 4-Hydroxyphenylacetaldehyde + Ammonia + Hydrogen peroxide (R02382, EC 1.4.3.4). Catalysed by monoamine oxidase: AFIC_000267.
- (S)-3-Sulfolactate <=> 3-Sulfopyruvate. (S)-3-Sulfolactate + NAD+ <=> 3-Sulfopyruvate + NADH + H+ (R05693, EC 1.1.1.310). Catalysed by (S)-sulfolactate dehydrogenase: AFIC_002274.
- (2R)-3-Sulfolactate <=> 3-Sulfopyruvate. (2R)-3-Sulfolactate + NADP+ <=> 3-Sulfopyruvate + NADPH + H+ (R07137, EC 1.1.1.338). Catalysed by (2R)-3-sulfolactate dehydrogenase (NADP+): AFIC_002273.
- (2R)-3-Sulfolactate <=> Pyruvate. (2R)-3-Sulfolactate <=> Pyruvate + HSO3- (R07633, EC 4.4.1.24). Catalysed by (2R)-sulfolactate sulfo-lyase subunit alpha: AFIC_002276; (2R)-sulfolactate sulfo-lyase subunit beta: AFIC_002275.
- Reduced FMN <=> Prenylated FMNH2. Dimethylallyl phosphate + Reduced FMN <=> Prenylated FMNH2 + Orthophosphate (R11225, EC 2.5.1.129). Catalysed by flavin prenyltransferase: AFIC_000771.
- S-(Hydroxymethyl)glutathione <=> S-Formylglutathione. S-(Hydroxymethyl)glutathione + NAD+ <=> S-Formylglutathione + NADH + H+ (R06983, EC 1.1.1.284). Catalysed by S-(hydroxymethyl)glutathione dehydrogenase / alcohol dehydrogenase: AFIC_001376.
- Molybdoenzyme molybdenum cofactor <=> Guanylyl molybdenum cofactor. Molybdoenzyme molybdenum cofactor + GTP <=> Guanylyl molybdenum cofactor + Diphosphate (R11581, EC 2.7.7.77). Catalysed by molybdenum cofactor guanylyltransferase: mobA (AFIC_002189).
- Dopamine <=> 3,4-Dihydroxyphenylacetaldehyde. Dopamine + H2O + Oxygen <=> 3,4-Dihydroxyphenylacetaldehyde + Ammonia + Hydrogen peroxide (R04300, EC 1.4.3.4). Catalysed by monoamine oxidase: AFIC_000267.
- 3-Methoxytyramine <=> 3-Methoxy-4-hydroxyphenylacetaldehyde. 3-Methoxytyramine + H2O + Oxygen <=> 3-Methoxy-4-hydroxyphenylacetaldehyde + Hydrogen peroxide + Ammonia (R04890, EC 1.4.3.4). Catalysed by monoamine oxidase: AFIC_000267.
- 5-Oxoproline <=> L-Glutamate. ATP + 5-Oxoproline + 2 H2O <=> ADP + Orthophosphate + L-Glutamate (R00251, EC 3.5.2.9). Catalysed by 5-oxoprolinase (ATP-hydrolysing) subunit A: AFIC_001713.
- Propanoate <=> Propanoyl-CoA. ATP + Propanoate + CoA <=> ADP + Orthophosphate + Propanoyl-CoA (R00920, EC 6.2.1.13). Catalysed by acetate---CoA ligase (ADP-forming): AFIC_002500.
- Propanoate <=> Propanoyl-CoA. ATP + Propanoate + CoA <=> AMP + Diphosphate + Propanoyl-CoA (R00925, EC 6.2.1.1, 6.2.1.17). Catalysed by acetyl-CoA synthetase: acs; propionyl-CoA synthetase: AFIC_002862.
- myo-Inositol 4-phosphate <=> myo-Inositol. myo-Inositol 4-phosphate + H2O <=> myo-Inositol + Orthophosphate (R01186, EC 3.1.3.25). Catalysed by myo-inositol-1(or 4)-monophosphatase: AFIC_002787, AFIC_002841.
- 4-Aminobutyraldehyde <=> 4-Aminobutanoate. 4-Aminobutyraldehyde + NADP+ + H2O <=> 4-Aminobutanoate + NADPH + H+ (R01986, EC 1.2.1.3). Catalysed by aldehyde dehydrogenase (NAD+): AFIC_000845.
- 4-Aminobutyraldehyde <=> 4-Aminobutanoate. 4-Aminobutyraldehyde + NAD+ + H2O <=> 4-Aminobutanoate + NADH + H+ (R02549, EC 1.2.1.3). Catalysed by aldehyde dehydrogenase (NAD+): AFIC_000845.
- L-Noradrenaline <=> 3,4-Dihydroxymandelaldehyde. L-Noradrenaline + H2O + Oxygen <=> 3,4-Dihydroxymandelaldehyde + Ammonia + Hydrogen peroxide (R02532, EC 1.4.3.4). Catalysed by monoamine oxidase: AFIC_000267.
- 3,4-Dihydroxymandelaldehyde <=> L-Adrenaline. L-Adrenaline + H2O + Oxygen <=> 3,4-Dihydroxymandelaldehyde + Methylamine + Hydrogen peroxide (R02919, EC 1.4.3.4). Catalysed by monoamine oxidase: AFIC_000267.
